Pyrimidine metabolism in an organism or community that the file does not name
Subsystem of SRR9220187.asm1 (Gibbons-Lab/2021_microbiome_course_data), a genome-scale metabolic model of an organism or community that the file does not name. It holds 8 reactions and 6 genes.
The model file names no subsystems; reactions are grouped by the subsystem or pathway that their identifiers have in BiGG, VMH, KEGG or MetaCyc, so a group may be only a fragment of its pathway.

1. DCMP deaminase, EC 3.5.4.12
   DCMP + H2O + H+ → DUMP + Ammonium  (cytosol)
   Genes: k141_126_34

2. Dihydropyrimidinase, EC 3.5.2.2
   5,6-dihydrouracil + H2O → N-Carbamoyl-beta-alanine + H+  (cytosol)
   Genes: k141_102_35

3. Pyrimidine-nucleoside phosphorylase (cytosine), EC 2.4.2.2
   Cytosine + Alpha-D-Ribose 1-phosphate ⇌ Cytidine + Phosphate  (cytosol)
   Genes: k141_165_23

4. ITP:cytidine 5'-phosphotransferase, EC 2.7.1.48
   Cytidine + ITP → CMP + H+ + IDP  (cytosol)
   Genes: k141_43_48

5. Pyruvate kinase(5), EC 2.7.1.40
   H+ + IDP + Phosphoenolpyruvate → ITP + Pyruvate  (cytosol)
   Genes: k141_30_1

6. Uridine kinase (ITP:Uridine), EC 2.7.1.48
   ITP + Uridine → H+ + IDP + UMP  (cytosol)
   Genes: k141_43_48

7. RNTR3_2
   CTP + Reduced FMN → DCTP + FMN C17H19N4O9P + H2O  (cytosol)
   Genes: k141_118_2

8. RNTR4_2
   Reduced FMN + UTP → DUTP + FMN C17H19N4O9P + H2O  (cytosol)
   Genes: k141_118_2